Cardiolipin Biosynthesis CL(16:1(9Z)/22:5(4Z,7Z,10Z,13Z,16Z)/20:4(5Z,8Z,11Z,14Z)/18:2(9Z,12Z)) (SMP0211465)

Organism: Homo sapiens
Category: Metabolite Pathway / Metabolic

Description:
Cardiolipin (CL) is an important component of the inner mitochondrial membrane where it constitutes about 20% of the total lipid composition. It is essential for the optimal function of numerous enzymes that are involved in mitochondrial energy metabolism (Wikipedia). Cardiolipin biosynthesis occurs mainly in the mitochondria, but there also exists an alternative synthesis route for CDP-diacylglycerol that takes place in the endoplasmic reticulum. This second route may supplement this pathway. All membrane-localized enzymes are coloured dark green in the image. First, dihydroxyacetone phosphate (or glycerone phosphate) from glycolysis is used by the cytosolic enzyme glycerol-3-phosphate dehydrogenase [NAD(+)] to synthesize sn-glycerol 3-phosphate. Second, the mitochondrial outer membrane enzyme glycerol-3-phosphate acyltransferase esterifies an acyl-group to the sn-1 position of sn-glycerol 3-phosphate to form 1-acyl-sn-glycerol 3-phosphate (lysophosphatidic acid or LPA). Third, the enzyme 1-acyl-sn-glycerol-3-phosphate acyltransferase converts LPA into phosphatidic acid (PA or 1,2-diacyl-sn-glycerol 3-phosphate) by esterifying an acyl-group to the sn-2 position of the glycerol backbone. PA is then transferred to the inner mitochondrial membrane to continue cardiolipin synthesis. Fourth, magnesium-dependent phosphatidate cytidylyltransferase catalyzes the conversion of PA into CDP-diacylglycerol. Fifth, CDP-diacylglycerol--glycerol-3-phosphate 3-phosphatidyltransferase synthesizes phosphatidylglycerophosphate (PGP). Sixth, phosphatidylglycerophosphatase and protein-tyrosine phosphatase dephosphorylates PGP to form phosphatidylglycerol (PG). Last, cardiolipin synthase catalyzes the synthesis of cardiolipin by transferring a phosphatidyl group from a second CDP-diacylglycerol to PG. It requires a divalent metal cation cofactor.

Reactions among these elements:
1. Dihydroxyacetone phosphate + NADH => Glycerol 3-phosphate + NAD; enzyme: Glycerol-3-phosphate dehydrogenase [NAD(+)], cytoplasmic (GPD1)
2. LysoPA(16:1(9Z)/0:0) + Osbondoyl-CoA => PA(16:1(9Z)/22:5(4Z,7Z,10Z,13Z,16Z)) + Coenzyme A; enzyme: 1-Acyl-sn-glycerol-3-phosphate acyltransferase epsilon (AGPAT5)
3. Cytidine triphosphate + PA(16:1(9Z)/22:5(4Z,7Z,10Z,13Z,16Z)) => Pyrophosphate + CDP-DG(16:1(9Z)/22:5(4Z,7Z,10Z,13Z,16Z)); enzyme: Phosphatidate cytidylyltransferase 2 (CDS2)
4. CDP-DG(16:1(9Z)/22:5(4Z,7Z,10Z,13Z,16Z)) + Glycerol 3-phosphate => PGP(16:1(9Z)/22:5(4Z,7Z,10Z,13Z,16Z)) + Cytidine monophosphate; enzyme: CDP-diacylglycerol--glycerol-3-phosphate 3-phosphatidyltransferase, mitochondrial (PGS1)

Proteins:
Glycerol-3-phosphate dehydrogenase [NAD(+)], cytoplasmic (GPD1, P21695); 1-Acyl-sn-glycerol-3-phosphate acyltransferase epsilon (AGPAT5, Q9NUQ2); Phosphatidate cytidylyltransferase 2 (CDS2, O95674); CDP-diacylglycerol--glycerol-3-phosphate 3-phosphatidyltransferase, mitochondrial (PGS1, Q32NB8); Phosphatidylglycerophosphatase and protein-tyrosine phosphatase 1 (PTPMT1, Q8WUK0); Cardiolipin synthase (CRLS1, Q9UJA2); Glycerol-3-phosphate acyltransferase

Genes in the diagram:
GPAM

Metabolites:
CDP-DG(16:1(9Z)/22:5(4Z,7Z,10Z,13Z,16Z)); CDP-DG(20:4(5Z,8Z,11Z,14Z)/18:2(9Z,12Z)); Coenzyme A; Cytidine monophosphate; Cytidine triphosphate; Dihydroxyacetone phosphate; Glycerol 3-phosphate; Hydrogen Ion; LysoPA(16:1(9Z)/0:0); NAD; NADH; Osbondoyl-CoA; PA(16:1(9Z)/22:5(4Z,7Z,10Z,13Z,16Z)); PG(16:0/16:0); PGP(16:1(9Z)/22:5(4Z,7Z,10Z,13Z,16Z)); Phosphate; Pyrophosphate; Water

References:
PMID 16678169, PMID 21173190, PMID 22409430, PMID 18238778, PMID 24549054, PMID 7772607, PMID 14702039, PMID 17974005